blankName (QuantitativeBiology/ai-hackathon-humangem): Fatty acid biosynthesis (even-chain)
Organism: Homo sapiens
32 reactions and 6 genes.

1. Acyl-[acyl-carrier-protein]:malonyl-[acyl-carrier-protein] C-acyltransferase (decarboxylating), EC 2.3.1.85, 2.3.1.179
   acetyl-[ACP] + H+ + malonyl-[ACP] → [ACP] + acetoacetyl-[ACP] + CO2  (cytosol)
   Genes: OXSM or FASN
   Evidence: PMID 11750882, 4452359, 6137188, 7567999, 7834997, 8962082

2. (3R)-3-hydroxybutanoyl-[acyl-carrier protein]:NADP+ oxidoreductase, EC 2.3.1.85, 2.3.1.86, 1.1.1.100
   acetoacetyl-[ACP] + H+ + NADPH → (R)-3-hydroxybutanoyl-[ACP] + NADP+  (cytosol)
   Genes: FASN
   Evidence: PMID 11750882, 4452359, 6137188, 7567999, 7834997, 8962082

3. (3R)-3-hydroxybutanoyl-[acyl-carrier-protein] hydro-lyase, EC 2.3.1.85, 4.2.1.59
   (R)-3-hydroxybutanoyl-[ACP] → but-2-enoyl-[ACP] + H2O  (cytosol)
   Genes: FASN
   Evidence: PMID 6137188, 8962082

4. butyryl-[acp]:NADP+ trans-2-oxidoreductase, EC 2.1.3.85, 1.3.1.39
   but-2-enoyl-[ACP] + H+ + NADPH → butyryl-[ACP] + NADP+  (cytosol)
   Genes: PECR or MECR or FASN

5. butyryl-[acyl-carrier protein]:malonyl-[acyl-carrier-protein] C-acyltransferase (decarboxylating), EC 2.3.1.85, 2.3.1.41, 2.3.1.179
   butyryl-[ACP] + H+ + malonyl-[ACP] → [ACP] + 3-oxohexanoyl-[ACP] + CO2  (cytosol)
   Genes: OXSM or FASN
   Evidence: PMID 11750882, 4452359, 6137188, 7567999, 7834997, 8962082

6. (3R)-3-hydroxyhexanoyl-[acyl-carrier-protein]:NADP+ oxidoreductase, EC 2.3.1.85, 2.3.1.86, 1.1.1.100
   3-oxohexanoyl-[ACP] + H+ + NADPH → D-3-hydroxyhexanoyl-[ACP] + NADP+  (cytosol)
   Genes: FASN
   Evidence: PMID 11750882, 4452359, 6137188, 7567999, 7834997, 8962082

7. (3R)-3-hydroxybutanoyl-[acyl-carrier-protein] hydro-lyase, EC 2.3.1.85, 4.2.1.59
   D-3-hydroxyhexanoyl-[ACP] → (2E)-hexenoyl-[ACP] + H2O  (cytosol)
   Genes: FASN
   Evidence: PMID 7567999

8. hexanoyl-[acp]:NADP+ trans-2-oxidoreductase, EC 2.3.1.85, 1.3.1.39
   (2E)-hexenoyl-[ACP] + H+ + NADPH → hexanoyl-[ACP] + NADP+  (cytosol)
   Genes: FASN
   Evidence: PMID 7567999

9. hexanoyl-[acyl-carrier protein]:malonyl-[acyl-carrier-protein] C-acyltransferase (decarboxylating), EC 2.3.1.85, 2.3.1.41, 2.3.1.179
   H+ + hexanoyl-[ACP] + malonyl-[ACP] → [ACP] + 3-oxooctanoyl-[ACP] + CO2  (cytosol)
   Genes: OXSM or FASN
   Evidence: PMID 11750882, 4452359, 6137188, 7567999, 7834997, 8962082

10. (3R)-3-hydroxyoctanoyl-[acyl-carrier-protein]:NADP+ oxidoreductase, EC 2.3.1.85, 2.3.1.86, 1.1.1.100
   3-oxooctanoyl-[ACP] + H+ + NADPH → (R)-3-hydroxyoctanoyl-[ACP] + NADP+  (cytosol)
   Genes: FASN
   Evidence: PMID 11750882, 4452359, 6137188, 7567999, 7834997, 8962082

11. (3R)-3-hydroxyoctanoyl-[acyl-carrier-protein] hydro-lyase, EC 2.3.1.85, 4.2.1.59
   (R)-3-hydroxyoctanoyl-[ACP] → (2E)-octenoyl-[ACP] + H2O  (cytosol)
   Genes: FASN
   Evidence: PMID 7567999

12. octanoyl-[acp]:NADP+ trans-2-oxidoreductase, EC 2.3.1.85, 1.3.1.39
   (2E)-octenoyl-[ACP] + H+ + NADPH → NADP+ + octanoyl-[ACP]  (cytosol)
   Genes: FASN
   Evidence: PMID 7567999

13. Octanoyl-[acyl-carrier protein]:malonyl-[acyl-carrier-protein] C-acyltransferase (decarboxylating), EC 2.3.1.85, 2.3.1.41, 2.3.1.179
   H+ + malonyl-[ACP] + octanoyl-[ACP] → [ACP] + 3-oxodecanoyl-[ACP] + CO2  (cytosol)
   Genes: OXSM or FASN
   Evidence: PMID 11750882, 4452359, 6137188, 7567999, 7834997, 8962082

14. (3R)-3-hydroxydecanoyl-[acyl-carrier-protein]:NADP+ oxidoreductase, EC 2.3.1.85, 2.3.1.86, 1.1.1.100
   3-oxodecanoyl-[ACP] + H+ + NADPH → (R)-3-hydroxydecanoyl-[ACP] + NADP+  (cytosol)
   Genes: FASN
   Evidence: PMID 11750882, 4452359, 6137188, 7567999, 7834997, 8962082

15. (3R)-3-hydroxydecanoyl-[acyl-carrier-protein] hydro-lyase, EC 2.3.1.85, 4.2.1.59
   (R)-3-hydroxydecanoyl-[ACP] → (2E)-decenoyl-[ACP] + H2O  (cytosol)
   Genes: FASN
   Evidence: PMID 7567999

16. decanoyl-[acp]:NADP+ trans-2-oxidoreductase, EC 2.3.1.85, 1.3.1.39
   (2E)-decenoyl-[ACP] + H+ + NADPH → decanoyl-[ACP] + NADP+  (cytosol)
   Genes: FASN
   Evidence: PMID 7567999

17. Decanoyl-[acyl-carrier protein]:malonyl-[acyl-carrier-protein] C-acyltransferase (decarboxylating), EC 2.3.1.85, 2.3.1.41, 2.3.1.179
   decanoyl-[ACP] + H+ + malonyl-[ACP] → [ACP] + 3-oxododecanoyl-[ACP] + CO2  (cytosol)
   Genes: OXSM or FASN
   Evidence: PMID 11750882, 4452359, 6137188, 7567999, 7834997, 8962082

18. (3R)-3-hydroxydodecanoyl-[acyl-carrier-protein]:NADP+ oxidoreductase, EC 2.3.1.85, 2.3.1.86, 1.1.1.100
   3-oxododecanoyl-[ACP] + H+ + NADPH → D-3-hydroxydodecanoyl-[ACP] + NADP+  (cytosol)
   Genes: FASN
   Evidence: PMID 11750882, 4452359, 6137188, 7567999, 7834997, 8962082

19. (3R)-3-hydroxydodecanoyl-[acyl-carrier-protein] hydro-lyase, EC 2.3.1.85, 4.2.1.59
   D-3-hydroxydodecanoyl-[ACP] → (2E)-dodecenoyl-[ACP] + H2O  (cytosol)
   Genes: FASN
   Evidence: PMID 7567999

20. dodecanoyl-[acp]:NADP+ trans-2-oxidoreductase, EC 2.3.1.85, 1.3.1.39
   (2E)-dodecenoyl-[ACP] + H+ + NADPH → dodecanoyl-[ACP] + NADP+  (cytosol)
   Genes: FASN
   Evidence: PMID 7567999

21. dodecanoyl-[acyl-carrier-protein]:malonyl-[acyl-carrier-protein] C-acyltransferase (decarboxylating), EC 2.3.1.85, 2.3.1.41, 2.3.1.179
   dodecanoyl-[ACP] + H+ + malonyl-[ACP] → [ACP] + 3-oxotetradecanoyl-[ACP] + CO2  (cytosol)
   Genes: OXSM or FASN
   Evidence: PMID 11750882, 4452359, 6137188, 7567999, 7834997, 8962082

22. (3R)-3-hydroxytetradecanoyl-[acyl-carrier-protein]:NADP+ oxidoreductase, EC 2.3.1.85, 2.3.1.86, 1.1.1.100
   3-oxotetradecanoyl-[ACP] + H+ + NADPH ⇌ HMA + NADP+  (cytosol)
   Genes: FASN
   Evidence: PMID 11750882, 4452359, 6137188, 7567999, 7834997, 8962082

23. (3R)-3-hydroxytetradecanoyl-[acyl-carrier-protein] hydro-lyase, EC 2.3.1.85, 4.2.1.59
   HMA → (2E)-tetradecenoyl-[ACP] + H2O  (cytosol)
   Genes: FASN
   Evidence: PMID 7567999

24. tetradecanoyl-[acp]:NADP+ trans-2-oxidoreductase, EC 2.3.1.85, 1.3.1.39
   (2E)-tetradecenoyl-[ACP] + H+ + NADPH → NADP+ + tetradecanoyl-[ACP]  (cytosol)
   Genes: FASN
   Evidence: PMID 7567999

25. Tetradecanoyl-[acyl-carrier protein]:malonyl-[acyl-carrier-protein] C-acyltransferase (decarboxylating), EC 2.3.1.85, 2.3.1.41, 2.3.1.179
   H+ + malonyl-[ACP] + tetradecanoyl-[ACP] → [ACP] + 3-oxohexadecanoyl-[ACP] + CO2  (cytosol)
   Genes: OXSM or FASN
   Evidence: PMID 11750882, 4452359, 6137188, 7567999, 7834997, 8962082

26. (3R)-3-hydroxypalmitoyl-[acyl-carrier-protein]:NADP+ oxidoreductase, EC 2.3.1.85, 2.3.1.86, 1.1.1.100
   3-oxohexadecanoyl-[ACP] + H+ + NADPH → (R)-3-hydroxypalmitoyl-[ACP] + NADP+  (cytosol)
   Genes: FASN
   Evidence: PMID 11750882, 4452359, 6137188, 7567999, 7834997, 8962082

27. (3R)-3-hydroxypalmitoyl-[acyl-carrier-protein] hydro-lyase, EC 2.3.1.85, 4.2.1.59
   (R)-3-hydroxypalmitoyl-[ACP] → (2E)-hexadecenoyl-[ACP] + H2O  (cytosol)
   Genes: FASN
   Evidence: PMID 7567999

28. hexadecanoyl-[acp]:NADP+ trans-2-oxidoreductase, EC 2.3.1.85, 1.3.1.39
   (2E)-hexadecenoyl-[ACP] + H+ + NADPH → hexadecanoyl-[ACP] + NADP+  (cytosol)
   Genes: FASN
   Evidence: PMID 7567999

29. acetyl-CoA:carbon-dioxide ligase (ADP-forming), EC 6.4.1.2
   acetyl-CoA + carboxybiotin-carboxyl-carrier → malonyl-CoA + apoC-lys_btn  (mitochondria)
   Genes: ACACB
   Evidence: PMID 10677481, 16721829, 17126822, 235695, 24055, 6116153, 6116159, 6116163, 6138355, 7732023, 9099716

30. MAR20112, EC 6.4.1.2
   ATP + HCO3- + apoC-lys_btn → ADP + carboxybiotin-carboxyl-carrier + H+ + Pi  (mitochondria)
   Genes: ACACB
   Evidence: PMID 10677481, 16721829, 17126822, 235695, 24055, 6116153, 6116159, 6116163, 6138355, 7732023, 9099716

31. biotin-carboxyl-carrier-protein:carbon-dioxide ligase (ADP-forming), EC 6.3.4.14
   apoC-lys_btn + ATP + HCO3- → ADP + carboxybiotin-carboxyl-carrier + H+ + Pi  (cytosol)
   Genes: ACACA

32. carboxybiotin-carboxyl-carrier-protein:acetyl-CoA carboxytransferase, EC 6.4.1.2
   acetyl-CoA + carboxybiotin-carboxyl-carrier → apoC-lys_btn + malonyl-CoA  (cytosol)
   Genes: ACACA